One subsystem of AGORA 1.03 Serratia fonticola RB-25, a genome-scale metabolic model of Serratia fonticola RB-25: 11 reactions and 20 genes.

reaction | equation | compartment | EC | gene rule | PMID
galactose-6-phosphate isomerase | 6-Phospho-D-galactose ⇌ D-Tagatose 6-phosphate | cytosol | - | g.214943.CDS.4828 | -
galactonate dehydratase | D-Galactonate → 2-Dehydro-3-deoxy-D-galactonate + H2O | cytosol | 4.2.1.140, 4.2.1.6 | g.214943.CDS.3408 or g.214943.CDS.3408 | -
2-dehydro-3-deoxygalactonokinase | 2-Dehydro-3-deoxy-D-galactonate + ATP → 2-Dehydro-3-deoxy-D-galactonate 6-phosphate + ADP + H+ | cytosol | 2.7.1.178, 2.7.1.58 | g.214943.CDS.3485 or g.214943.CDS.3604 | -
2-dehydro-3-deoxy-6-phosphogalactonate aldolase | 2-Dehydro-3-deoxy-D-galactonate 6-phosphate ⇌ Glyceraldehyde 3-phosphate + pyruvate | cytosol | 4.1.2.21, 4.1.2.55 | g.214943.CDS.1622 | -
Tagatose-bisphosphate aldolase | D-Tagatose 1,6-biphosphate ⇌ Dihydroxyacetone phosphate + Glyceraldehyde 3-phosphate | cytosol | 4.1.2.40 | g.214943.CDS.1208 or g.214943.CDS.2602 or g.214943.CDS.1913 | -
b-galactosidase | H2O + Lactose → D-Galactose + D-glucose | cytosol | 3.2.1.108, 3.2.1.23 | g.214943.CDS.4610 or g.214943.CDS.4610 | -
Galactokinase | ATP + D-Galactose → ADP + (2R,3R,4S,5R,6R)-3,4,5-trihydroxy-6-(hydroxymethyl)oxan-2-yl phosphate + H+ | cytosol | - | g.214943.CDS.3845 | -
Galactose-1-Phosphate Uridylyltransferase | (2R,3R,4S,5R,6R)-3,4,5-trihydroxy-6-(hydroxymethyl)oxan-2-yl phosphate + H+ + UTP ⇌ Diphosphate + UDP-D-galactose(2-) | cytosol | 2.7.7.10, 2.7.7.64 | g.214943.CDS.3544 | -
UDPglucose 4-Epimerase | UDPglucose ⇌ UDP-D-galactose(2-) | cytosol | 5.1.3.2 | g.214943.CDS.4128 or g.214943.CDS.4388 or g.214943.CDS.4008 or g.214943.CDS.4792 or g.214943.CDS.2365 | -
UDPglucose-Hexose-1-Phosphate Uridylyltransferase | (2R,3R,4S,5R,6R)-3,4,5-trihydroxy-6-(hydroxymethyl)oxan-2-yl phosphate + UDPglucose ⇌ D-Glucose 1-phosphate + UDP-D-galactose(2-) | cytosol | 2.7.7.12 | - | -
UTP-Glucose-1-Phosphate Uridylyltransferase | D-Glucose 1-phosphate + H+ + UTP ⇌ Diphosphate + UDPglucose | cytosol | - | g.214943.CDS.4036 or g.214943.CDS.4688 or g.214943.CDS.4920 or g.214943.CDS.4444 | -

Subsystem: Galactose metabolism